Folate biosynthesis in an organism or community that the file does not name
Subsystem of GFM_MEintmetabat3864_SEED_model (celawson87/reverseEcology), a genome-scale metabolic model of an organism or community that the file does not name. It holds 4 reactions and 3 genes.
The model file names no subsystems; reactions are grouped by the subsystem or pathway that their identifiers have in BiGG, VMH, KEGG or MetaCyc, so a group may be only a fragment of its pathway.

1. chorismate:L-glutamine aminotransferase (rxn01257_c0), EC 2.6.1.85
   L-Glutamine + Chorismate <-> ADC + L-Glutamate  (cytosol_0)
   Genes: kb|g.236119.CDS.166

2. Tetrahydrofolate:L-glutamate gamma-ligase (ADP-forming) (rxn00689_c0), EC 6.3.2.17
   ATP + Tetrahydrofolate + L-Glutamate -> H+ + Phosphate + THF-L-glutamate + ADP  (cytosol_0)
   Genes: kb|g.236119.CDS.543 and kb|g.236119.CDS.543

3. 7,8-dihydropteroate:L-glutamate ligase (ADP-forming) (rxn01603_c0), EC 6.3.2.17
   Dihydropteroate + ATP + L-Glutamate -> H+ + Dihydrofolate + Phosphate + ADP  (cytosol_0)
   Genes: kb|g.236119.CDS.543 and kb|g.236119.CDS.543

4. 4-amino-4-deoxychorismate pyruvate-lyase (rxn03841_c0), EC 4.1.3.38
   ADC -> H+ + Pyruvate + ABEE  (cytosol_0)
   Genes: kb|g.236119.CDS.165